Propanoate metabolism in an organism or community that the file does not name
Subsystem of FNEB6-bin-6_model_KBase_model (celawson87/reverseEcology), a genome-scale metabolic model of an organism or community that the file does not name. It holds 10 reactions and 8 genes.
The model file names no subsystems; reactions are grouped by the subsystem or pathway that their identifiers have in BiGG, VMH, KEGG or MetaCyc, so a group may be only a fragment of its pathway.

reaction | equation | compartment | EC | gene rule | PMID
(S)-2-Methyl-3-oxopropanoyl-CoA:pyruvate carboxyltransferase | Pyruvate + D-methylmalonyl-CoA <-> Oxaloacetate + Propionyl-CoA | cytosol_0 | 2.1.3.1 | FNEB6-bin-6.genome.CDS.8678 | -
Malonyl CoA pyruvate carboxytransferase | Pyruvate + Malonyl-CoA <-> Acetyl-CoA + Oxaloacetate | cytosol_0 | 2.1.3.1 | FNEB6-bin-6.genome.CDS.8678 | -
propanoyl CoA phosphate propanoyltransferase | Phosphate + Propionyl-CoA <-> CoA + Propionyl phosphate | cytosol_0 | 2.3.1.-, 2.3.1.222, 2.3.1.8 | FNEB6-bin-6.genome.CDS.8800 | -
ATP propanoate phosphotransferase | ATP + Propionate <-> ADP + Propionyl phosphate | cytosol_0 | 2.7.2.1, 2.7.2.15 | FNEB6-bin-6.genome.CDS.8801 or FNEB6-bin-6.genome.CDS.7829 | -
Propanoate:CoA ligase (ADP-forming) | ATP + CoA + Propionate <-> ADP + Phosphate + Propionyl-CoA | cytosol_0 | 6.2.1.13 | FNEB6-bin-6.genome.CDS.6803 | -
3 oxopropanoate NADP oxidoreductase CoA malonylating | NADP + CoA + 3-Oxopropanoate <-> NADPH + H+ + Malonyl-CoA | cytosol_0 | 1.2.1.-, 1.2.1.18, 1.2.1.75 | FNEB6-bin-6.genome.CDS.6342 | -
ATP propanoate adenylyltransferase | PPi + Propionyladenylate -> ATP + Propionate | cytosol_0 | 6.2.1.1, 6.2.1.17 | FNEB6-bin-6.genome.CDS.6803 | -
Propionyladenylate CoA propionyltransferase | CoA + Propionyladenylate -> AMP + H+ + Propionyl-CoA | cytosol_0 | 6.2.1.1, 6.2.1.17 | FNEB6-bin-6.genome.CDS.6803 | -
(S)-Methylmalonyl-CoA hydrolase | H2O + D-methylmalonyl-CoA <-> CoA + H+ + Methylmalonate | cytosol_0 | 3.1.2.17 | FNEB6-bin-6.genome.CDS.7988 | -
2-Hydroxybutyrate:NAD+ oxidoreductase | NAD + 2-Hydroxybutyrate <-> NADH + H+ + 2-Oxobutyrate | cytosol_0 | 1.1.1.27 | FNEB6-bin-6.genome.CDS.5749 | -

Genes: FNEB6-bin-6.genome.CDS.8678, FNEB6-bin-6.genome.CDS.6342, FNEB6-bin-6.genome.CDS.8800, FNEB6-bin-6.genome.CDS.6803, FNEB6-bin-6.genome.CDS.8801, FNEB6-bin-6.genome.CDS.7829, FNEB6-bin-6.genome.CDS.7988, FNEB6-bin-6.genome.CDS.5749